# Cardiolipin Biosynthesis CL(i-14:0/19:0/a-21:0/a-21:0) (PW333910)

Organism: Mus musculus
Category: Metabolic
Propagated by homology from PW247461

## Description
Cardiolipin (CL) is an important component of the inner mitochondrial membrane where it constitutes about 20% of the total lipid composition. It is essential for the optimal function of numerous enzymes that are involved in mitochondrial energy metabolism (Wikipedia). Cardiolipin biosynthesis occurs mainly in the mitochondria, but there also exists an alternative synthesis route for CDP-diacylglycerol that takes place in the endoplasmic reticulum. This second route may supplement this pathway. All membrane-localized enzymes are coloured dark green in the image. First, dihydroxyacetone phosphate (or glycerone phosphate) from glycolysis is used by the cytosolic enzyme glycerol-3-phosphate dehydrogenase [NAD(+)] to synthesize sn-glycerol 3-phosphate. Second, the mitochondrial outer membrane enzyme glycerol-3-phosphate acyltransferase esterifies an acyl-group to the sn-1 position of sn-glycerol 3-phosphate to form 1-acyl-sn-glycerol 3-phosphate (lysophosphatidic acid or LPA). Third, the enzyme 1-acyl-sn-glycerol-3-phosphate acyltransferase converts LPA into phosphatidic acid (PA or 1,2-diacyl-sn-glycerol 3-phosphate) by esterifying an acyl-group to the sn-2 position of the glycerol backbone. PA is then transferred to the inner mitochondrial membrane to continue cardiolipin synthesis. Fourth, magnesium-dependent phosphatidate cytidylyltransferase catalyzes the conversion of PA into CDP-diacylglycerol. Fifth, CDP-diacylglycerol--glycerol-3-phosphate 3-phosphatidyltransferase synthesizes phosphatidylglycerophosphate (PGP). Sixth, phosphatidylglycerophosphatase and protein-tyrosine phosphatase dephosphorylates PGP to form phosphatidylglycerol (PG). Last, cardiolipin synthase catalyzes the synthesis of cardiolipin by transferring a phosphatidyl group from a second CDP-diacylglycerol to PG. It requires a divalent metal cation cofactor.

## Proteins
Glycerol-3-phosphate dehydrogenase [NAD(+)], cytoplasmic (Gpd1, P13707); Glycerol-3-phosphate dehydrogenase [NAD(+)], cytoplasmic (Gpd1, Q5DTS5); 1-Acyl-sn-glycerol-3-phosphate acyltransferase epsilon (Agpat5, Q9D1E8); 1-acyl-sn-glycerol-3-phosphate acyltransferase epsilon (Agpat5, Q8CGN6); Phosphatidate cytidylyltransferase 2 (Cds2, Q99L43); Phosphatidate cytidylyltransferase 2 (Cds2, Q6NSU1); CDP-diacylglycerol--glycerol-3-phosphate 3-phosphatidyltransferase, mitochondrial (Pgs1, Q8BHF7); CDP-diacylglycerol--glycerol-3-phosphate 3-phosphatidyltransferase, mitochondrial (Pgs1, Q8R4R7); Phosphatidylglycerophosphatase and protein-tyrosine phosphatase 1 (Ptpmt1, Q66GT5); Phosphatidylglycerophosphatase and protein-tyrosine phosphatase 1 (Ptpmt1, Q9D622); Glycerol-3-phosphate acyltransferase; Cardiolipin synthase

## Genes in the diagram
Gpam, Crls1

## Metabolites
CDP-DG(a-21:0/a-21:0); Coenzyme A; Cytidine monophosphate; Cytidine triphosphate; Dihydroxyacetone phosphate; Glycerol 3-phosphate; Hydrogen Ion; Isotetradecanoyl-CoA; LysoPA(i-14:0/0:0); NAD; NADH; Nonadecanoyl-CoA; PG(16:0/16:0); Phosphate; Pyrophosphate; Water

## Reactions among these elements
1. Dihydroxyacetone phosphate + NADH => Glycerol 3-phosphate + NAD; catalyst: Glycerol-3-phosphate dehydrogenase [NAD(+)], cytoplasmic (Gpd1)
2. Isotetradecanoyl-CoA + Glycerol 3-phosphate => Coenzyme A + LysoPA(i-14:0/0:0); catalyst: Glycerol-3-phosphate acyltransferase